One subsystem of Path2Models BMID000000142588, a genome-scale metabolic model of Terriglobus roseus (strain DSM 18391 / NRRL B-41598 / KBS 63): 2 reactions and 2 genes.
The model assigns no subsystems; reactions are grouped by the KEGG pathway of their KEGG reaction, so a group may be only a fragment of its pathway. Arrows are two-way because the pipeline did not curate directions.

1. (N-Acetylneuraminyl)-galactosylglucosylceramide N-acetylgalactosaminyltransferase, EC 2.4.1.165, 2.4.1.92
   H(+) + UDP + beta-D-GalNAc-(1->4)-[alpha-Neu5Ac-(2->3)]-beta-D-Gal-(1->4)-beta-D-Glc-(1<->1')-Cer ⇌ UDP-N-acetyl-alpha-D-galactosamine + alpha-N-acetylneuraminyl-(2->3)-alpha-D-galactosyl-(1->4)-beta-D-glucosyl-(1<->1)-ceramide  (intracellular)
   Genes: Terro_2953 or Terro_3803

2. N-Acetyl-D-galactosaminyl-(N-acetylneuraminyl)-D-galactosyl-D- glucosylceramide N-acetylhexosaminohydrolase, EC 3.2.1.52
   H2O + beta-D-GalNAc-(1->4)-[alpha-Neu5Ac-(2->3)]-beta-D-Gal-(1->4)-beta-D-Glc-(1<->1')-Cer ⇌ N-acetyl-D-galactosamine + alpha-N-acetylneuraminyl-(2->3)-alpha-D-galactosyl-(1->4)-beta-D-glucosyl-(1<->1)-ceramide  (intracellular)
   Genes: Terro_2953 or Terro_3803

Genes: Terro_2953, Terro_3803

Subsystem: Glycosphingolipid biosynthesis - ganglio series